A KEGG organism pathway
Organism: Buchnera aphidicola W106 (Myzus persicae) (Prokaryotes > Bacteria > Enterobacteria > Buchnera)
Genes are placed on KEGG's reference pathway by orthology. The organism may not use every step.

Reaction sequence 1:
1. Sulfate => Adenylyl sulfate. ATP + Sulfate <=> Diphosphate + Adenylyl sulfate (R00529, EC 2.7.7.4). Catalysed by sulfate adenylyltransferase subunit 1: cysn (BUMPW106_CDS00176); sulfate adenylyltransferase subunit 2: cysd (BUMPW106_CDS00175).
2. Adenylyl sulfate => 3'-Phosphoadenylyl sulfate. ATP + Adenylyl sulfate <=> ADP + 3'-Phosphoadenylyl sulfate (R00509, EC 2.7.1.25). Catalysed by adenylylsulfate kinase: cysc (BUMPW106_CDS00177).
3. 3'-Phosphoadenylyl sulfate => Sulfite. Thioredoxin + 3'-Phosphoadenylyl sulfate <=> Thioredoxin disulfide + Sulfite + Adenosine 3',5'-bisphosphate (R02021, EC 1.8.4.8). Catalysed by phosphoadenosine phosphosulfate reductase: cysh (BUMPW106_CDS00173).
4. Sulfite => Hydrogen sulfide. Hydrogen sulfide + 3 NADP+ + 3 H2O <=> Sulfite + 3 NADPH + 3 H+ (R00858, EC 1.8.1.2). Catalysed by sulfite reductase (NADPH) flavoprotein alpha-component: cysj (BUMPW106_CDS00171); sulfite reductase (NADPH) hemoprotein beta-component: cysi (BUMPW106_CDS00172).

Further reactions:
  Hydrogen sulfide => L-Cysteine. O-Acetyl-L-serine + Hydrogen sulfide <=> L-Cysteine + Acetate (R00897, EC 2.5.1.47). Catalysed by cysteine synthase: cysk (BUMPW106_CDS00524).

Name of this pathway: Sulfur cycle - Buchnera aphidicola W106 (Myzus persicae)
KEGG pathway bapw01320
Class: Pathway map

Modules complete in this genome:
  Cysteine biosynthesis, serine => cysteine (M00021)
  Assimilatory sulfate reduction, sulfate => H2S (M00176)
